Transport, Outer Membrane in an organism or community that the file does not name
Subsystem of NP_bin_42_pep (JianfengLiu1/Biohydrogen_GEMs_iMeta), a genome-scale metabolic model of an organism or community that the file does not name. It holds 10 reactions.
The model file names no subsystems; reactions are grouped by the subsystem or pathway that their identifiers have in BiGG, VMH, KEGG or MetaCyc, so a group may be only a fragment of its pathway.

1. Co transport via diffusion (extracellular to periplasm) (COt_1)
   Carbon monoxide [extracellular space] ⇌ Carbon monoxide [periplasm]
   Genes: none (spontaneous)
   MetaNetX MNXR96863

Boundary reactions, extracellular space, leaves the system: Dodecanoate (n-C12:0); Hexadecanoate (n-C16:0); Octadecanoate (n-C18:0); Octadecenoate (n-C18:1); Tetradecanoate (n-C14:0); Tetradecenoate (n-C14:1).

Boundary reactions, extracellular space, both ways: 1-O-methyl-Beta-D-glucuronate.

Boundary reactions, periplasm, both ways: (R)-3-Hydroxybutanoate; 3 hydroxyhexanoic acid.